One subsystem of P1_B11 (Mvgnu/glyclact), a genome-scale metabolic model of an organism or community that the file does not name: 14 reactions and 6 genes.
The model file names no subsystems; reactions are grouped by the subsystem or pathway that their identifiers have in BiGG, VMH, KEGG or MetaCyc, so a group may be only a fragment of its pathway.

1. Adenylate kinase (Inorganic triphosphate), EC 2.7.4.3
   AMP + Inorganic triphosphate ⇌ ADP + Diphosphate  (cytosol)
   Genes: MHIAMECG_04033

2. CMP deaminase, EC 3.5.4.12
   CMP + H2O + H+ → Ammonium + UMP  (cytosol)
   Genes: MHIAMECG_00187

3. CTP synthase  NH3, EC 6.3.4.2
   ATP + Ammonium + UTP → ADP + CTP + 2 H+ + Phosphate  (cytosol)
   Genes: MHIAMECG_00629

4. 5-Methylcytosine aminohydrolase, EC 3.5.4.1
   5-Methylcytosine + H2O + H+ → Ammonium + Thymine  (cytosol)
   Genes: MHIAMECG_04362

5. NAD kinase dTTP
   DTTP + NAD+ ⇌ DTDP + NADP+ + H+  (cytosol)
   Genes: MHIAMECG_00512

6. Nucleoside triphosphate pyrophosphorylase (ditp)
   DITP(4-) + H2O → DIMP C10H12N4O7P + Diphosphate + H+  (cytosol)
   Genes: MHIAMECG_00402

7. Nucleoside triphosphate pyrophosphorylase (xtp)
   H2O + XTP → Diphosphate + Xanthosine 5'-phosphate + H+  (cytosol)
   Genes: MHIAMECG_00402

8. Nucleoside triphosphate pyrophosphorylase (dgtp)
   DGTP + H2O → DGMP + Diphosphate + H+  (cytosol)
   Genes: MHIAMECG_00402

9. Nucleoside triphosphate pyrophosphorylase (gtp)
   GTP + H2O → GMP + Diphosphate + H+  (cytosol)
   Genes: MHIAMECG_00402

10. Nucleoside triphosphate pyrophosphorylase (utp)
   H2O + UTP → Diphosphate + UMP + H+  (cytosol)
   Genes: MHIAMECG_00402

11. Nucleoside triphosphate pyrophosphorylase (itp)
   H2O + ITP → IMP + Diphosphate + H+  (cytosol)
   Genes: MHIAMECG_00402

12. Purine-nucleoside phosphorylase (Deoxyguanosine)
   Deoxyguanosine + Phosphate ⇌ 2-Deoxy-D-ribose 1-phosphate + Guanine  (cytosol)

13. Purine-nucleoside phosphorylase (Deoxyinosine)
   Deoxyinosine + Phosphate ⇌ 2-Deoxy-D-ribose 1-phosphate + Hypoxanthine  (cytosol)

14. Purine-nucleoside phosphorylase (Xanthosine)
   Phosphate + Xanthosine ⇌ Alpha-D-Ribose 1-phosphate + Xanthine  (cytosol)

Subsystem: Nucleotide Metabolism